1199191.3 (emmamglass/PATHGENN): Sphingolipid metabolism
Organism: Legionella pneumophila subsp. pneumophila str. Thunder Bay
4 reactions and 5 genes.
The model file names no subsystems; reactions are grouped by the subsystem or pathway that their identifiers have in BiGG, VMH, KEGG or MetaCyc, so a group may be only a fragment of its pathway.
Gene identifiers with a prefix, such as atm:ANT_15530, appear to be sequence matches in KEGG and can belong to other species.

1. Sphinganine Nadp 3 Oxidoreductase (rxn31436_c), EC 1.1.1.102
   Sphinganine + NADP ⇌ 3-Dehydrosphinganine + NADPH + H+  (cytosol)
   Genes: atm:ANT_15530

2. Sulfatide sulfohydrolase (rxn06798_c), EC 3.1.6.1, 3.1.6.8
   Sulfatide + H2O ⇌ Cerebroside + Sulfate + H+  (cytosol)
   Genes: meku:HUW50_24125 or dys:G7050_15260

3. R06099 (rxn15402_c), EC 3.2.1.23
   LacCer + H2O ⇌ alpha-D-Galactose + Glucocerebroside  (cytosol)
   Genes: kpnk:BN49_2708

4. Sphinganine-1-phosphate aldolase (rxn32683_c), EC 4.1.2.27
   Sphinganine 1-phosphate ⇌ Phosphoethanolamine + Hexadecanal  (cytosol)
   Genes: lpn:lpg2176

Genes: atm:ANT_15530, meku:HUW50_24125, dys:G7050_15260, kpnk:BN49_2708, lpn:lpg2176